# 2-Oxocarboxylic acid metabolism - Sinorhizobium meliloti BL225C
KEGG pathway smq01210
Organism: Sinorhizobium meliloti BL225C (Prokaryotes > Bacteria > Alphaproteobacteria > Sinorhizobium)
Derived from the reference map by orthology, which does not show that the pathway is active here.
Only part of this genome's gene assignments is listed here.
Class: Pathway map

2-Oxocarboxylic acids, also called 2-oxo acids and alpha-keto acids, are the most elementary set of metabolites that includes pyruvate (2-oxopropanoate), 2-oxobutanoate, oxaloacetate (2-oxosuccinate) and 2-oxoglutarate. This diagram illustrates the architecture of chain extension and modification reaction modules for 2-oxocarboxylic acids. The chain extension module RM001 is a tricarboxylic pathway where acetyl-CoA derived carbon is used to extend the chain length by one. The chain modification modules RM002 (including RM032) and RM033, together with a reductive amination step (RC00006 or RC00036), generate basic and branched-chain amino acids, respectively. The modification module RM030 is used in the biosynthesis of glucosinolates, a class of plant secondary metabolites, for conversion to oxime followed by addition of thio-glucose moiety. Furthermore, the chain extension from 2-oxoadipate to 2-oxosuberate is followed by coenzyme B biosynthesis in methonogenic archaea.

## Citrate cycle, first carbon oxidation, oxaloacetate => 2-oxoglutarate (module M00010, complete in this genome)
1) Oxaloacetate + Acetyl-CoA => Citrate. Reaction R00351.
2) Citrate => Isocitrate. Citrate <=> cis-Aconitate + H2O (R01325, EC 4.2.1.3). Catalysed by aconitate hydratase A / 2-methylisocitrate dehydratase: SinmeB_3001. Then: Isocitrate <=> cis-Aconitate + H2O (R01900, EC 4.2.1.3). Catalysed by aconitate hydratase A / 2-methylisocitrate dehydratase: SinmeB_3001. Alternatively: Citrate <=> Isocitrate (R01324, EC 4.2.1.3). Catalysed by aconitate hydratase A / 2-methylisocitrate dehydratase: SinmeB_3001.
3) Isocitrate => 2-Oxoglutarate. Reaction R01899 then R00268 or R00267 or R00709.

## Leucine biosynthesis, 2-oxoisovalerate => 2-oxoisocaproate (module M00432, complete in this genome)
1) 3-Methyl-2-oxobutanoic acid + Acetyl-CoA => alpha-Isopropylmalate. alpha-Isopropylmalate + CoA <=> Acetyl-CoA + 3-Methyl-2-oxobutanoic acid + H2O (R01213, EC 2.3.3.13). Catalysed by 2-isopropylmalate synthase: SinmeB_2207.
2) alpha-Isopropylmalate => (2R,3S)-3-Isopropylmalate. alpha-Isopropylmalate <=> 2-Isopropylmaleate + H2O (R03968, EC 4.2.1.33). Catalysed by 3-isopropylmalate/(R)-2-methylmalate dehydratase large subunit: SinmeB_2976. Then: (2R,3S)-3-Isopropylmalate <=> 2-Isopropylmaleate + H2O (R04001, EC 4.2.1.33). Catalysed by 3-isopropylmalate/(R)-2-methylmalate dehydratase large subunit: SinmeB_2976.
3) (2R,3S)-3-Isopropylmalate => 4-Methyl-2-oxopentanoate. Reaction R04426 then R01652.

## Further reactions
  Pyruvate => (S)-2-Acetolactate. (S)-2-Acetolactate + CO2 <=> 2 Pyruvate (R00226, EC 2.2.1.6). Catalysed by acetolactate synthase I/II/III large subunit: SinmeB_1935.
  3-Methyl-2-oxobutanoic acid <=> L-Valine. L-Valine + 2-Oxoglutarate <=> 3-Methyl-2-oxobutanoic acid + L-Glutamate (R01214, EC 2.6.1.42). Catalysed by branched-chain amino acid aminotransferase: SinmeB_0585, SinmeB_3325.
  2-Oxobutanoate => (S)-2-Aceto-2-hydroxybutanoate. Pyruvate + 2-Oxobutanoate <=> (S)-2-Aceto-2-hydroxybutanoate + CO2 (R08648, EC 2.2.1.6). Catalysed by acetolactate synthase I/II/III large subunit: SinmeB_1935.
  (S)-3-Methyl-2-oxopentanoic acid <=> L-Isoleucine. L-Isoleucine + 2-Oxoglutarate <=> (S)-3-Methyl-2-oxopentanoic acid + L-Glutamate (R02199, EC 2.6.1.42). Catalysed by branched-chain amino acid aminotransferase: SinmeB_0585, SinmeB_3325.
  N-Acetyl-L-glutamate 5-semialdehyde => N-Acetylornithine. N-Acetylornithine + 2-Oxoglutarate <=> N-Acetyl-L-glutamate 5-semialdehyde + L-Glutamate (R02283, EC 2.6.1.11). Catalysed by acetylornithine/N-succinyldiaminopimelate aminotransferase: SinmeB_0137.
  N-Acetylornithine => L-Ornithine. N-Acetylornithine + H2O <=> Acetate + L-Ornithine (R00669, EC 3.5.1.16). Catalysed by acetylornithine deacetylase: SinmeB_5056.
  (R)-2-Methylmalate => 2-Methylmaleate. (R)-2-Methylmalate <=> 2-Methylmaleate + H2O (R03896, EC 4.2.1.35). Catalysed by 3-isopropylmalate/(R)-2-methylmalate dehydratase large subunit: SinmeB_2976.
  2-Methylmaleate => D-erythro-3-Methylmalate. 2-Methylmaleate + H2O <=> D-erythro-3-Methylmalate (R03898, EC 4.2.1.35). Catalysed by 3-isopropylmalate/(R)-2-methylmalate dehydratase large subunit: SinmeB_2976.
  L-Aspartate 4-semialdehyde => L-2,4-Diaminobutanoate. L-Glutamate + L-Aspartate 4-semialdehyde <=> 2-Oxoglutarate + L-2,4-Diaminobutanoate (R06977, EC 2.6.1.76). Catalysed by diaminobutyrate-2-oxoglutarate transaminase: SinmeB_5345.
  Links 2-Oxoglutarate + L-Phenylalanine and L-Glutamate + Phenylpyruvate. L-Phenylalanine + 2-Oxoglutarate <=> Phenylpyruvate + L-Glutamate (R00694, EC 2.6.1.1). Catalysed by aspartate aminotransferase: SinmeB_3058.
  Links 2-Oxoglutarate + L-Tyrosine and L-Glutamate + 3-(4-Hydroxyphenyl)pyruvate. L-Tyrosine + 2-Oxoglutarate <=> 3-(4-Hydroxyphenyl)pyruvate + L-Glutamate (R00734, EC 2.6.1.1). Catalysed by aspartate aminotransferase: SinmeB_3058.
  2-Oxoglutarate => Succinyl-CoA. 2-Oxoglutarate + CoA + NAD+ <=> Succinyl-CoA + CO2 + NADH + H+ (R08549, EC 1.2.1.105). Catalysed by 2-oxoglutarate dehydrogenase E1 component: SinmeB_2880; dihydrolipoyl dehydrogenase: SinmeB_1080, SinmeB_2765, SinmeB_2875; 2-oxoglutarate dehydrogenase E2 component (dihydrolipoamide succinyltransferase): SinmeB_2879, SinmeB_4647.
  2-Oxoadipate => Glutaryl-CoA. 2-Oxoadipate + CoA + NAD+ <=> Glutaryl-CoA + CO2 + NADH + H+ (R01933, EC 1.2.1.-). Catalysed by dihydrolipoyl dehydrogenase: SinmeB_1080, SinmeB_2765, SinmeB_2875; 2-oxoglutarate dehydrogenase E2 component (dihydrolipoamide succinyltransferase): SinmeB_2879, SinmeB_4647.
  Pyruvate => Acetyl-CoA. Pyruvate + CoA + NAD+ <=> Acetyl-CoA + CO2 + NADH + H+ (R00209, EC 1.2.1.104). Catalysed by pyruvate dehydrogenase E1 component subunit alpha: SinmeB_1075; pyruvate dehydrogenase E1 component subunit beta: SinmeB_1076; dihydrolipoyl dehydrogenase: SinmeB_1080, SinmeB_2765, SinmeB_2875; pyruvate dehydrogenase E2 component (dihydrolipoyllysine-residue acetyltransferase): SinmeB_1077.
  3-Methyl-2-oxobutanoic acid => 2-Methylpropanoyl-CoA. 3-Methyl-2-oxobutanoic acid + CoA + NAD+ <=> 2-Methylpropanoyl-CoA + CO2 + NADH + H+ (R01210, EC 1.2.1.25). Catalysed by 2-oxoisovalerate dehydrogenase E1 component subunit alpha: SinmeB_2762; 2-oxoisovalerate dehydrogenase E1 component subunit beta: SinmeB_2763; dihydrolipoyl dehydrogenase: SinmeB_1080, SinmeB_2765, SinmeB_2875; 2-oxoisovalerate dehydrogenase E2 component (dihydrolipoyl transacylase): SinmeB_2764; 2-oxoisovalerate dehydrogenase E1 component: SinmeB_4646.
  2-Oxobutanoate <=> (S)-2-Aminobutanoate. (S)-2-Aminobutanoate + 2-Oxoglutarate <=> 2-Oxobutanoate + L-Glutamate (R10991, EC 2.6.1.42). Catalysed by branched-chain amino acid aminotransferase: SinmeB_0585, SinmeB_3325.
  (S)-3-Methyl-2-oxopentanoic acid => (S)-2-Methylbutanoyl-CoA. (S)-3-Methyl-2-oxopentanoic acid + CoA + NAD+ <=> (S)-2-Methylbutanoyl-CoA + CO2 + NADH + H+ (R03171, EC 1.2.1.25). Catalysed by 2-oxoisovalerate dehydrogenase E1 component subunit alpha: SinmeB_2762; 2-oxoisovalerate dehydrogenase E1 component subunit beta: SinmeB_2763; dihydrolipoyl dehydrogenase: SinmeB_1080, SinmeB_2765, SinmeB_2875; 2-oxoisovalerate dehydrogenase E2 component (dihydrolipoyl transacylase): SinmeB_2764; 2-oxoisovalerate dehydrogenase E1 component: SinmeB_4646.
  Oxaloacetate <=> L-Aspartate. L-Aspartate + 2-Oxoglutarate <=> Oxaloacetate + L-Glutamate (R00355, EC 2.6.1.1). Catalysed by aspartate aminotransferase: SinmeB_3058.
  alpha-Isopropylmalate => (2R,3S)-3-Isopropylmalate. (2R,3S)-3-Isopropylmalate <=> alpha-Isopropylmalate (R10170, EC 4.2.1.33). Catalysed by 3-isopropylmalate/(R)-2-methylmalate dehydratase large subunit: SinmeB_2976.
  4-Methyl-2-oxopentanoate <=> L-Leucine. L-Leucine + 2-Oxoglutarate <=> 4-Methyl-2-oxopentanoate + L-Glutamate (R01090, EC 2.6.1.42). Catalysed by branched-chain amino acid aminotransferase: SinmeB_0585, SinmeB_3325.
  4-Methyl-2-oxopentanoate => 3-Methylbutanoyl-CoA. 4-Methyl-2-oxopentanoate + CoA + NAD+ <=> 3-Methylbutanoyl-CoA + CO2 + NADH + H+ (R01651, EC 1.2.1.25). Catalysed by 2-oxoisovalerate dehydrogenase E1 component subunit alpha: SinmeB_2762; 2-oxoisovalerate dehydrogenase E1 component subunit beta: SinmeB_2763; dihydrolipoyl dehydrogenase: SinmeB_1080, SinmeB_2765, SinmeB_2875; 2-oxoisovalerate dehydrogenase E2 component (dihydrolipoyl transacylase): SinmeB_2764; 2-oxoisovalerate dehydrogenase E1 component: SinmeB_4646.
  L-Alanine <=> Pyruvate. L-Alanine + Glyoxylate <=> Pyruvate + Glycine (R00369, EC 2.6.1.44). Catalysed by alanine-glyoxylate transaminase / serine-glyoxylate transaminase / serine-pyruvate transaminase: SinmeB_6328.
  2-(2'-Methylthio)ethylmalic acid <=> 3-(2'-Methylthio)ethylmalic acid (R08620, EC 4.2.1.170). Catalysed by 3-isopropylmalate/(R)-2-methylmalate dehydratase large subunit: SinmeB_2976.
  Links 2-Oxo-5-methylthiopentanoic acid and Homomethionine. 2-Oxo-5-methylthiopentanoic acid + L-Amino acid <=> Homomethionine + 2-Oxo acid (R08622, EC 2.6.1.-). Catalysed by branched-chain amino acid aminotransferase: SinmeB_0585, SinmeB_3325.
  2-(3'-Methylthio)propylmalic acid <=> 3-(3'-Methylthio)propylmalic acid (R08624, EC 4.2.1.170). Catalysed by 3-isopropylmalate/(R)-2-methylmalate dehydratase large subunit: SinmeB_2976.
  Links 2-Oxo-6-methylthiohexanoic acid and Dihomomethionine. 2-Oxo-6-methylthiohexanoic acid + L-Amino acid <=> Dihomomethionine + 2-Oxo acid (R08626, EC 2.6.1.-). Catalysed by branched-chain amino acid aminotransferase: SinmeB_0585, SinmeB_3325.
  2-(4'-Methylthio)butylmalic acid <=> 3-(4'-Methylthio)butylmalic acid (R08628, EC 4.2.1.170). Catalysed by 3-isopropylmalate/(R)-2-methylmalate dehydratase large subunit: SinmeB_2976.
  2-(5'-Methylthio)pentylmalic acid <=> 3-(5'-Methylthio)pentylmalic acid (R08634, EC 4.2.1.170). Catalysed by 3-isopropylmalate/(R)-2-methylmalate dehydratase large subunit: SinmeB_2976.
  2-(6'-Methylthio)hexylmalic acid <=> 3-(6'-Methylthio)hexylmalic acid (R08641, EC 4.2.1.170). Catalysed by 3-isopropylmalate/(R)-2-methylmalate dehydratase large subunit: SinmeB_2976.
  2-(7'-Methylthio)heptylmalic acid <=> 3-(7'-Methylthio)heptylmalic acid (R08645, EC 4.2.1.170). Catalysed by 3-isopropylmalate/(R)-2-methylmalate dehydratase large subunit: SinmeB_2976.

## Modules complete in this genome
  Valine/isoleucine biosynthesis, pyruvate => valine / 2-oxobutanoate => isoleucine (M00019)
  Ornithine biosynthesis, glutamate => ornithine (M00028)
  Citrate cycle, first carbon oxidation, oxaloacetate => 2-oxoglutarate (M00010)
  Citrate cycle, second carbon oxidation, 2-oxoglutarate => oxaloacetate (M00011)
  Leucine biosynthesis, 2-oxoisovalerate => 2-oxoisocaproate (M00432)
  Pyruvate oxidation, pyruvate => acetyl-CoA (M00307)
